Glycerophospholipid metabolism in an organism or community that the file does not name
Subsystem of bin_43_metaspades (gzampieri/coco_paper), a genome-scale metabolic model of an organism or community that the file does not name. It holds 150 reactions and 15 genes.
The model file names no subsystems; reactions are grouped by the subsystem or pathway that their identifiers have in BiGG, VMH, KEGG or MetaCyc, so a group may be only a fragment of its pathway.

- 2-Acyl-sn-glycero-3-phosphoethanolamine (n-C14:0) + ATP + Tetradecanoate (n-C14:0) => AMP + Phosphatidylethanolamine (ditetradecanoyl, n-C14:0) + Diphosphate in the cytosol. 2-acyl-glycerophospho-ethanolamine acyltransferase (n-C14:0), encoded by bin_43_metaspades__2_192.
- 2-Acyl-sn-glycero-3-phosphoethanolamine (n-C16:0) + ATP + Hexadecanoate (n-C16:0) => AMP + Phosphatidylethanolamine (dihexadecanoyl, n-C16:0) + Diphosphate in the cytosol. 2-acyl-glycerophospho-ethanolamine acyltransferase (n-C16:0) (EC 2.3.1.40), encoded by bin_43_metaspades__2_192.
- 2-Acyl-sn-glycero-3-phosphoethanolamine (n-C16:1) + ATP + Hexadecenoate (n-C16:1) => AMP + Phosphatidylethanolamine (dihexadec-9enoyl, n-C16:1) + Diphosphate in the cytosol. 2-acyl-glycerophospho-ethanolamine acyltransferase (n-C16:1), encoded by bin_43_metaspades__2_192.
- 2-Acyl-sn-glycero-3-phosphoethanolamine (n-C18:0) + ATP + Octadecanoate (n-C18:0) => AMP + Phosphatidylethanolamine (dioctadecanoyl, n-C18:0) + Diphosphate in the cytosol. 2-acyl-glycerophospho-ethanolamine acyltransferase (n-C18:0) (EC 2.3.1.40), encoded by bin_43_metaspades__2_192.
- 2-Acyl-sn-glycero-3-phosphoethanolamine (n-C18:1) + ATP + Octadecenoate (n-C18:1) => AMP + Phosphatidylethanolamine (dioctadec-11-enoyl, n-C18:1) + Diphosphate in the cytosol. 2-acyl-glycerophospho-ethanolamine acyltransferase (n-C18:1), encoded by bin_43_metaspades__2_192.
- 2-Acyl-sn-glycero-3-phosphoglycerol (n-C14:0) + ATP + Tetradecanoate (n-C14:0) => AMP + Phosphatidylglycerol (ditetradecanoyl, n-C14:0) + Diphosphate in the cytosol. 2-acyl-glycerophospho-glycerol acyltransferase (n-C14:0), encoded by bin_43_metaspades__2_192.
- 2-Acyl-sn-glycero-3-phosphoglycerol (n-C16:0) + ATP + Hexadecanoate (n-C16:0) => AMP + Phosphatidylglycerol (dihexadecanoyl, n-C16:0) + Diphosphate in the cytosol. 2-acyl-glycerophospho-glycerol acyltransferase (n-C16:0), encoded by bin_43_metaspades__2_192.
- 2-Acyl-sn-glycero-3-phosphoglycerol (n-C16:1) + ATP + Hexadecenoate (n-C16:1) => AMP + Phosphatidylglycerol (dihexadec-9-enoyl, n-C16:1) + Diphosphate in the cytosol. 2-acyl-glycerophospho-glycerol acyltransferase (n-C16:1), encoded by bin_43_metaspades__2_192.
- 2-Acyl-sn-glycero-3-phosphoglycerol (n-C18:0) + ATP + Octadecanoate (n-C18:0) => AMP + Phosphatidylglycerol (dioctadecanoyl, n-C18:0) + Diphosphate in the cytosol. 2-acyl-glycerophospho-glycerol acyltransferase (n-C18:0), encoded by bin_43_metaspades__2_192.
- 2-Acyl-sn-glycero-3-phosphoglycerol (n-C18:1) + ATP + Octadecenoate (n-C18:1) => AMP + Phosphatidylglycerol (dioctadec-11-enoyl, n-C18:1) + Diphosphate in the cytosol. 2-acyl-glycerophospho-glycerol acyltransferase (n-C18:1), encoded by bin_43_metaspades__2_192.
- Dodecanoyl-ACP (n-C12:0ACP) + H+ + Phosphate => Acyl carrier protein + Dodecanoly-phosphate (n-C12:0) in the cytosol. Acyl-(acyl carrier protein):phosphate acyltransferase (C12:0), encoded by bin_43_metaspades__1_762 or (bin_43_metaspades__1_758 and bin_43_metaspades__1_762).
- Dodecanoly-phosphate (n-C12:0) + Glycerol 3-phosphate => 1-dodecanoyl-sn-glycerol 3-phosphate + H+ + Phosphate in the cytosol. Acyl-phosphate:glycerol-3-phosphate acyltransferase (C12:0), encoded by bin_43_metaspades__1_323.
- 1-dodecanoyl-sn-glycerol 3-phosphate + Dodecanoyl-ACP (n-C12:0ACP) => Acyl carrier protein + 1,2-didodecanoyl-sn-glycerol 3-phosphate in the cytosol. 1-tetradecanoyl-sn-glycerol 3-phosphate O-acyltransferase (n-C12:0) (EC 2.3.1.51), encoded by bin_43_metaspades__1_576 or bin_43_metaspades__1_620.
- CTP + H+ + 1,2-didodecanoyl-sn-glycerol 3-phosphate => CDP-1,2-didodecanoylglycerol + Diphosphate in the cytosol. CDP-diacylglycerol synthetase (n-C12:0) (EC 2.7.7.41), encoded by bin_43_metaspades__1_503.
- CDP-1,2-didodecanoylglycerol + Glycerol 3-phosphate => CMP + H+ + Phosphatidylglycerophosphate (didodecanoyl, n-C12:0) in the cytosol. Phosphatidylglycerol synthase (n-C12:0) (EC 2.7.8.5), encoded by bin_43_metaspades__1_740.
- H2O + Phosphatidylglycerophosphate (didodecanoyl, n-C12:0) => Phosphatidylglycerol (didodecanoyl, n-C12:0) + Phosphate in the cytosol. Phosphatidylglycerol phosphate phosphatase (n-C14:0) (EC 3.1.3.27), encoded by bin_43_metaspades__2_449.
- CDP-1,2-didodecanoylglycerol + L-Serine => CMP + H+ + Phosphatidylserine (didodecanoyl, n-C12:0) in the cytosol. Phosphatidylserine syntase (n-C12:0) (EC 2.7.8.8), encoded by bin_43_metaspades__4_57.
- H+ + Phosphatidylserine (didodecanoyl, n-C12:0) => CO2 + Phosphatidylethanolamine (didodecanoyl, n-C12:0) in the cytosol. Phosphatidylserine decarboxylase (n-C12:0) (EC 4.1.1.65), encoded by bin_43_metaspades__4_56.
- H2O + 1,2-didodecanoyl-sn-glycerol 3-phosphate => 1,2-Diacyl-sn-glycerol (didodecanoyl, n-C12:0) + Phosphate in the cytosol. Phosphatidate phosphatase (n-C12:0), no gene assigned.
- 1,2-Diacyl-sn-glycerol (didodecanoyl, n-C12:0) + ATP => ADP + H+ + 1,2-didodecanoyl-sn-glycerol 3-phosphate in the cytosol. Diacylglycerol kinase (n-C12:0), encoded by bin_43_metaspades__1_682.
- H+ + Myristoyl-ACP (n-C14:0ACP) + Phosphate => Acyl carrier protein + Tetradecanoyl-phosphate (n-C14:0) in the cytosol. Acyl-(acyl carrier protein):phosphate acyltransferase (C14:0), encoded by bin_43_metaspades__1_762 or (bin_43_metaspades__1_758 and bin_43_metaspades__1_762).
- Glycerol 3-phosphate + Tetradecanoyl-phosphate (n-C14:0) => 1-tetradecanoyl-sn-glycerol 3-phosphate + H+ + Phosphate in the cytosol. Acyl-phosphate:glycerol-3-phosphate acyltransferase (C14:0), encoded by bin_43_metaspades__1_323.
- 1-tetradecanoyl-sn-glycerol 3-phosphate + Myristoyl-ACP (n-C14:0ACP) => Acyl carrier protein + 1,2-ditetradecanoyl-sn-glycerol 3-phosphate in the cytosol. 1-tetradecanoyl-sn-glycerol 3-phosphate O-acyltransferase (n-C14:0) (EC 2.3.1.51), encoded by bin_43_metaspades__1_576 or bin_43_metaspades__1_620.
- CTP + H+ + 1,2-ditetradecanoyl-sn-glycerol 3-phosphate => CDP-1,2-ditetradecanoylglycerol + Diphosphate in the cytosol. CDP-diacylglycerol synthetase (n-C14:0) (EC 2.7.7.41), encoded by bin_43_metaspades__1_503.
- CDP-1,2-ditetradecanoylglycerol + Glycerol 3-phosphate => CMP + H+ + Phosphatidylglycerophosphate (ditetradecanoyl, n-C14:0) in the cytosol. Phosphatidylglycerol synthase (n-C14:0), encoded by bin_43_metaspades__1_740.
- H2O + Phosphatidylglycerophosphate (ditetradecanoyl, n-C14:0) => Phosphatidylglycerol (ditetradecanoyl, n-C14:0) + Phosphate in the cytosol. Phosphatidylglycerol phosphate phosphatase (n-C14:0), encoded by bin_43_metaspades__2_449.
- CDP-1,2-ditetradecanoylglycerol + L-Serine => CMP + H+ + Phosphatidylserine (ditetradecanoyl, n-C14:0) in the cytosol. Phosphatidylserine syntase (n-C14:0), encoded by bin_43_metaspades__4_57.
- H+ + Phosphatidylserine (ditetradecanoyl, n-C14:0) => CO2 + Phosphatidylethanolamine (ditetradecanoyl, n-C14:0) in the cytosol. Phosphatidylserine decarboxylase (n-C14:0), encoded by bin_43_metaspades__4_56.
- H2O + 1,2-ditetradecanoyl-sn-glycerol 3-phosphate => 1,2-Diacyl-sn-glycerol (ditetradecanoyl, n-C14:0) + Phosphate in the cytosol. Phosphatidate phosphatase (n-C14:0), no gene assigned.
- 1,2-Diacyl-sn-glycerol (ditetradecanoyl, n-C14:0) + ATP => ADP + H+ + 1,2-ditetradecanoyl-sn-glycerol 3-phosphate in the cytosol. Diacylglycerol kinase (n-C14:0), encoded by bin_43_metaspades__1_682.
- H+ + Phosphate + Cis-tetradec-7-enoyl-[acyl-carrier protein] (n-C14:1) => Acyl carrier protein + Tetradecanoyl-phosphate (n-C14:1) in the cytosol. Acyl-(acyl carrier protein):phosphate acyltransferase (C14:1), encoded by bin_43_metaspades__1_762 or (bin_43_metaspades__1_758 and bin_43_metaspades__1_762).
- Glycerol 3-phosphate + Tetradecanoyl-phosphate (n-C14:1) => 1-tetradec-7-enoyl-sn-glycerol 3-phosphate + H+ + Phosphate in the cytosol. Acyl-phosphate:glycerol-3-phosphate acyltransferase (C14:1), encoded by bin_43_metaspades__1_323.
- 1-tetradec-7-enoyl-sn-glycerol 3-phosphate + Cis-tetradec-7-enoyl-[acyl-carrier protein] (n-C14:1) => Acyl carrier protein + 1,2-ditetradec-7-enoyl-sn-glycerol 3-phosphate in the cytosol. 1-tetradec-7-enoyl-sn-glycerol 3-phosphate O-acyltransferase (n-C14:1) (EC 2.3.1.51), encoded by bin_43_metaspades__1_620.
- CTP + H+ + 1,2-ditetradec-7-enoyl-sn-glycerol 3-phosphate => CDP-1,2-ditetradec-7-enoylglycerol + Diphosphate in the cytosol. CDP-diacylglycerol synthetase (n-C14:1) (EC 2.7.7.41), encoded by bin_43_metaspades__1_503.
- CDP-1,2-ditetradec-7-enoylglycerol + Glycerol 3-phosphate => CMP + H+ + Phosphatidylglycerophosphate (ditetradec-7-enoyl, n-C14:1) in the cytosol. Phosphatidylglycerol synthase (n-C14:1), encoded by bin_43_metaspades__1_740.
- H2O + Phosphatidylglycerophosphate (ditetradec-7-enoyl, n-C14:1) => Phosphatidylglycerol (ditetradec-7-enoyl, n-C14:1) + Phosphate in the cytosol. Phosphatidylglycerol phosphate phosphatase (n-C14:1), encoded by bin_43_metaspades__2_449.
- CDP-1,2-ditetradec-7-enoylglycerol + L-Serine => CMP + H+ + Phosphatidylserine (ditetradec-7-enoyl, n-C14:1) in the cytosol. Phosphatidylserine syntase (n-C14:1), encoded by bin_43_metaspades__4_57.
- H+ + Phosphatidylserine (ditetradec-7-enoyl, n-C14:1) => CO2 + Phosphatidylethanolamine (ditetradec-7-enoyl, n-C14:1) in the cytosol. Phosphatidylserine decarboxylase (n-C14:1), encoded by bin_43_metaspades__4_56.
- H2O + 1,2-ditetradec-7-enoyl-sn-glycerol 3-phosphate => 1,2-Diacyl-sn-glycerol (ditetradec-7-enoyl, n-C14:1) + Phosphate in the cytosol. Phosphatidate phosphatase (n-C14:1), no gene assigned.
- 1,2-Diacyl-sn-glycerol (ditetradec-7-enoyl, n-C14:1) + ATP => ADP + H+ + 1,2-ditetradec-7-enoyl-sn-glycerol 3-phosphate in the cytosol. Diacylglycerol kinase (n-C14:1), encoded by bin_43_metaspades__1_682.
- H+ + Palmitoyl-ACP (n-C16:0ACP) + Phosphate => Acyl carrier protein + Hexadecanoyl-phosphate (n-C16:0) in the cytosol. Acyl-(acyl carrier protein):phosphate acyltransferase (C16:0), encoded by bin_43_metaspades__1_762 or (bin_43_metaspades__1_758 and bin_43_metaspades__1_762).
- Glycerol 3-phosphate + Hexadecanoyl-phosphate (n-C16:0) => 1-hexadecanoyl-sn-glycerol 3-phosphate + H+ + Phosphate in the cytosol. Acyl-phosphate:glycerol-3-phosphate acyltransferase (C16:0), encoded by bin_43_metaspades__1_323.
- 1-hexadecanoyl-sn-glycerol 3-phosphate + Palmitoyl-ACP (n-C16:0ACP) => Acyl carrier protein + 1,2-dihexadecanoyl-sn-glycerol 3-phosphate in the cytosol. 1-hexadecanoyl-sn-glycerol 3-phosphate O-acyltransferase (n-C16:0) (EC 2.3.1.51), encoded by bin_43_metaspades__1_576 or bin_43_metaspades__1_620.
- CTP + H+ + 1,2-dihexadecanoyl-sn-glycerol 3-phosphate => CDP-1,2-dihexadecanoylglycerol + Diphosphate in the cytosol. CDP-diacylglycerol synthetase (n-C16:0) (EC 2.7.7.41), encoded by bin_43_metaspades__1_503.
- CDP-1,2-dihexadecanoylglycerol + Myo-Inositol => CMP + H+ + Phosphatidyl 1D myo inositol in the cytosol. CDPPT160, no gene assigned.
- CDP-1,2-dihexadecanoylglycerol + Glycerol 3-phosphate => CMP + H+ + Phosphatidylglycerophosphate (dihexadecanoyl, n-C16:0) in the cytosol. Phosphatidylglycerol synthase (n-C16:0) (EC 2.7.8.5), encoded by bin_43_metaspades__1_740.
- H2O + Phosphatidylglycerophosphate (dihexadecanoyl, n-C16:0) => Phosphatidylglycerol (dihexadecanoyl, n-C16:0) + Phosphate in the cytosol. Phosphatidylglycerol phosphate phosphatase (n-C16:0) (EC 3.1.3.27), encoded by bin_43_metaspades__2_449.
- CDP-1,2-dihexadecanoylglycerol + L-Serine => CMP + H+ + Phosphatidylserine (dihexadecanoyl, n-C16:0) in the cytosol. Phosphatidylserine syntase (n-C16:0) (EC 2.7.8.8), encoded by bin_43_metaspades__4_57.
- H+ + Phosphatidylserine (dihexadecanoyl, n-C16:0) => CO2 + Phosphatidylethanolamine (dihexadecanoyl, n-C16:0) in the cytosol. Phosphatidylserine decarboxylase (n-C16:0) (EC 4.1.1.65), encoded by bin_43_metaspades__4_56.
- H+ + Cis-hexadec-9-enoyl-[acyl-carrier protein] (n-C16:1) + Phosphate => Acyl carrier protein + Hexadecanoyl-phosphate (n-C16:1) in the cytosol. Acyl-(acyl carrier protein):phosphate acyltransferase (C16:1), encoded by bin_43_metaspades__1_762 or (bin_43_metaspades__1_758 and bin_43_metaspades__1_762).
- Glycerol 3-phosphate + Hexadecanoyl-phosphate (n-C16:1) => 1-hexadec-9-enoyl-sn-glycerol 3-phosphate + H+ + Phosphate in the cytosol. Acyl-phosphate:glycerol-3-phosphate acyltransferase (C16:1), encoded by bin_43_metaspades__1_323.
- 1-hexadec-9-enoyl-sn-glycerol 3-phosphate + Cis-hexadec-9-enoyl-[acyl-carrier protein] (n-C16:1) => Acyl carrier protein + 1,2-dihexadec-9-enoyl-sn-glycerol 3-phosphate in the cytosol. 1-hexadec-7-enoyl-sn-glycerol 3-phosphate O-acyltransferase (n-C16:1) (EC 2.3.1.51), encoded by bin_43_metaspades__1_576 or bin_43_metaspades__1_620.
- CTP + H+ + 1,2-dihexadec-9-enoyl-sn-glycerol 3-phosphate => CDP-1,2-dihexadec-9-enoylglycerol + Diphosphate in the cytosol. CDP-diacylglycerol synthetase (n-C16:1) (EC 2.7.7.41), encoded by bin_43_metaspades__1_503.
- CDP-1,2-dihexadec-9-enoylglycerol + Glycerol 3-phosphate => CMP + H+ + Phosphatidylglycerophosphate (dihexadec-9-enoyl, n-C16:1) in the cytosol. Phosphatidylglycerol synthase (n-C16:1) (EC 2.7.8.5), encoded by bin_43_metaspades__1_740.
- H2O + Phosphatidylglycerophosphate (dihexadec-9-enoyl, n-C16:1) => Phosphatidylglycerol (dihexadec-9-enoyl, n-C16:1) + Phosphate in the cytosol. Phosphatidylglycerol phosphate phosphatase (n-C16:1) (EC 3.1.3.27), encoded by bin_43_metaspades__2_449.
- CDP-1,2-dihexadec-9-enoylglycerol + L-Serine => CMP + H+ + Phosphatidylserine (dihexadec-9-enoyl, n-C16:1) in the cytosol. Phosphatidylserine syntase (n-C16:1) (EC 2.7.8.8), encoded by bin_43_metaspades__4_57.
- H+ + Phosphatidylserine (dihexadec-9-enoyl, n-C16:1) => CO2 + Phosphatidylethanolamine (dihexadec-9enoyl, n-C16:1) in the cytosol. Phosphatidylserine decarboxylase (n-C16:1) (EC 4.1.1.65), encoded by bin_43_metaspades__4_56.
- H+ + Octadecanoyl-ACP (n-C18:0ACP) + Phosphate => Acyl carrier protein + Octadecanoyl-phosphate (n-C18:0) in the cytosol. Acyl-(acyl carrier protein):phosphate acyltransferase (C18:0), encoded by bin_43_metaspades__1_762 or (bin_43_metaspades__1_758 and bin_43_metaspades__1_762).
- Glycerol 3-phosphate + Octadecanoyl-phosphate (n-C18:0) => 1-octadecanoyl-sn-glycerol 3-phosphate + H+ + Phosphate in the cytosol. Acyl-phosphate:glycerol-3-phosphate acyltransferase (C18:0), encoded by bin_43_metaspades__1_323.
- 1-octadecanoyl-sn-glycerol 3-phosphate + Octadecanoyl-ACP (n-C18:0ACP) => Acyl carrier protein + 1,2-dioctadecanoyl-sn-glycerol 3-phosphate in the cytosol. 1-octadecanoyl-sn-glycerol 3-phosphate O-acyltransferase (n-C18:0) (EC 2.3.1.51), encoded by bin_43_metaspades__1_576 or bin_43_metaspades__1_620.
- CTP + H+ + 1,2-dioctadecanoyl-sn-glycerol 3-phosphate => CDP-1,2-dioctadecanoylglycerol + Diphosphate in the cytosol. CDP-diacylglycerol synthetase (n-C18:0) (EC 2.7.7.41), encoded by bin_43_metaspades__1_503.
- CDP-1,2-dioctadecanoylglycerol + Glycerol 3-phosphate => CMP + H+ + Phosphatidylglycerophosphate (dioctadecanoyl, n-C18:0) in the cytosol. Phosphatidylglycerol synthase (n-C18:0) (EC 2.7.8.5), encoded by bin_43_metaspades__1_740.
- H2O + Phosphatidylglycerophosphate (dioctadecanoyl, n-C18:0) => Phosphatidylglycerol (dioctadecanoyl, n-C18:0) + Phosphate in the cytosol. Phosphatidylglycerol phosphate phosphatase (n-C18:0) (EC 3.1.3.27), encoded by bin_43_metaspades__2_449.
- CDP-1,2-dioctadecanoylglycerol + L-Serine => CMP + H+ + Phosphatidylserine (dioctadecanoyl, n-C18:0) in the cytosol. Phosphatidylserine syntase (n-C18:0) (EC 2.7.8.8), encoded by bin_43_metaspades__4_57.
- H+ + Phosphatidylserine (dioctadecanoyl, n-C18:0) => CO2 + Phosphatidylethanolamine (dioctadecanoyl, n-C18:0) in the cytosol. Phosphatidylserine decarboxylase (n-C18:0) (EC 4.1.1.65), encoded by bin_43_metaspades__4_56.
- H2O + 1,2-dioctadecanoyl-sn-glycerol 3-phosphate => 1,2-Diacyl-sn-glycerol (dioctadecanoyl, n-C18:0) + Phosphate in the cytosol. Phosphatidate phosphatase (n-C18:0), no gene assigned.
- 1,2-Diacyl-sn-glycerol (dioctadecanoyl, n-C18:0) + ATP => ADP + H+ + 1,2-dioctadecanoyl-sn-glycerol 3-phosphate in the cytosol. Diacylglycerol kinase (n-C18:0), encoded by bin_43_metaspades__1_682.
- H+ + Cis-octadec-11-enoyl-[acyl-carrier protein] (n-C18:1) + Phosphate => Acyl carrier protein + Octadecanoyl-phosphate (n-C18:1) in the cytosol. Acyl-(acyl carrier protein):phosphate acyltransferase (C18:1), encoded by bin_43_metaspades__1_762 or (bin_43_metaspades__1_758 and bin_43_metaspades__1_762).
- Glycerol 3-phosphate + Octadecanoyl-phosphate (n-C18:1) => 1-octadec-11-enoyl-sn-glycerol 3-phosphate + H+ + Phosphate in the cytosol. Acyl-phosphate:glycerol-3-phosphate acyltransferase (C18:1), encoded by bin_43_metaspades__1_323.
- 1-octadec-11-enoyl-sn-glycerol 3-phosphate + Cis-octadec-11-enoyl-[acyl-carrier protein] (n-C18:1) => Acyl carrier protein + 1,2-dioctadec-11-enoyl-sn-glycerol 3-phosphate in the cytosol. 1-octadec-7-enoyl-sn-glycerol 3-phosphate O-acyltransferase (n-C18:1) (EC 2.3.1.51), encoded by bin_43_metaspades__1_576 or bin_43_metaspades__1_620.
- CTP + H+ + 1,2-dioctadec-11-enoyl-sn-glycerol 3-phosphate => CDP-1,2-dioctadec-11-enoylglycerol + Diphosphate in the cytosol. CDP-diacylglycerol synthetase (n-C18:1) (EC 2.7.7.41), encoded by bin_43_metaspades__1_503.
- CDP-1,2-dioctadec-11-enoylglycerol + Glycerol 3-phosphate => CMP + H+ + Phosphatidylglycerophosphate (dioctadec-11-enoyl, n-C18:1) in the cytosol. Phosphatidylglycerol synthase (n-C18:1) (EC 2.7.8.5), encoded by bin_43_metaspades__1_740.
- H2O + Phosphatidylglycerophosphate (dioctadec-11-enoyl, n-C18:1) => Phosphatidylglycerol (dioctadec-11-enoyl, n-C18:1) + Phosphate in the cytosol. Phosphatidylglycerol phosphate phosphatase (n-C18:1) (EC 3.1.3.27), encoded by bin_43_metaspades__2_449.
- CDP-1,2-dioctadec-11-enoylglycerol + L-Serine => CMP + H+ + Phosphatidylserine (dioctadec-11-enoyl, n-C18:1) in the cytosol. Phosphatidylserine syntase (n-C18:1) (EC 2.7.8.8), encoded by bin_43_metaspades__4_57.
- H+ + Phosphatidylserine (dioctadec-11-enoyl, n-C18:1) => CO2 + Phosphatidylethanolamine (dioctadec-11-enoyl, n-C18:1) in the cytosol. Phosphatidylserine decarboxylase (n-C18:1) (EC 4.1.1.65), encoded by bin_43_metaspades__4_56.
- 1,2-Diacyl-sn-glycerol (dihexadecanoyl, n-C16:0) + ATP => ADP + H+ + 1,2-dihexadecanoyl-sn-glycerol 3-phosphate in the cytosol. Diacylglycerol kinase (n-C16:0) (EC 2.7.1.107), encoded by bin_43_metaspades__1_682.
- 1,2-Diacyl-sn-glycerol (dihexadec-9-enoyl, n-C16:1) + ATP => ADP + H+ + 1,2-dihexadec-9-enoyl-sn-glycerol 3-phosphate in the cytosol. Diacylglycerol kinase (n-C16:1), encoded by bin_43_metaspades__1_682.
- 1,2-Diacyl-sn-glycerol (dioctadec-11-enoyl, n-C18:1) + ATP => ADP + H+ + 1,2-dioctadec-11-enoyl-sn-glycerol 3-phosphate in the cytosol. Diacylglycerol kinase (n-C18:1), encoded by bin_43_metaspades__1_682.
- 2-dodecanoyl-sn-glycerol 3-phosphate + H2O => Dodecanoate (n-C12:0) + Glycerol 3-phosphate + 2 H+ in the cytosol. Lysophospholipase L2 (2-acylglycerophosphotidate, n-C12:0) (EC 3.1.1.5), no gene assigned.
- 2-Acyl-sn-glycero-3-phosphoethanolamine (n-C12:0) + ATP + Dodecanoate (n-C12:0) => AMP + Phosphatidylethanolamine (didodecanoyl, n-C12:0) + Diphosphate in the cytosol. 2-acyl-glycerophospho-ethanolamine acyltransferase (n-C12:0), encoded by bin_43_metaspades__2_192.
- 2-Acyl-sn-glycero-3-phosphoglycerol (n-C12:0) + ATP + Dodecanoate (n-C12:0) => AMP + Phosphatidylglycerol (didodecanoyl, n-C12:0) + Diphosphate in the cytosol. 2-acyl-glycerophospho-glycerol acyltransferase (n-C12:0), encoded by bin_43_metaspades__2_192.
- Dodecanoyl-ACP (n-C12:0ACP) + Glycerol 3-phosphate => 1-dodecanoyl-sn-glycerol 3-phosphate + Acyl carrier protein in the cytosol. Glycerol-3-phosphate acyltransferase (C12:0) (EC 2.3.1.15), encoded by bin_43_metaspades__1_758 or bin_43_metaspades__1_762.
- Glycerol 3-phosphate + Myristoyl-ACP (n-C14:0ACP) => 1-tetradecanoyl-sn-glycerol 3-phosphate + Acyl carrier protein in the cytosol. Glycerol-3-phosphate acyltransferase (C14:0) (EC 2.3.1.15), encoded by bin_43_metaspades__1_758 or bin_43_metaspades__1_762.
- Glycerol 3-phosphate + Cis-tetradec-7-enoyl-[acyl-carrier protein] (n-C14:1) => 1-tetradec-7-enoyl-sn-glycerol 3-phosphate + Acyl carrier protein in the cytosol. Glycerol-3-phosphate acyltransferase (C14:1) (EC 2.3.1.15), encoded by bin_43_metaspades__1_758.
- Glycerol 3-phosphate + Palmitoyl-ACP (n-C16:0ACP) => 1-hexadecanoyl-sn-glycerol 3-phosphate + Acyl carrier protein in the cytosol. Glycerol-3-phosphate acyltransferase (C16:0) (EC 2.3.1.15), encoded by bin_43_metaspades__1_758 or bin_43_metaspades__1_762.
- Glycerol 3-phosphate + Cis-hexadec-9-enoyl-[acyl-carrier protein] (n-C16:1) => 1-hexadec-9-enoyl-sn-glycerol 3-phosphate + Acyl carrier protein in the cytosol. Glycerol-3-phosphate acyltransferase (C16:1) (EC 2.3.1.15), encoded by bin_43_metaspades__1_758 or bin_43_metaspades__1_762.
- Glycerol 3-phosphate + Octadecanoyl-ACP (n-C18:0ACP) => 1-octadecanoyl-sn-glycerol 3-phosphate + Acyl carrier protein in the cytosol. Glycerol-3-phosphate acyltransferase (C18:0) (EC 2.3.1.15), encoded by bin_43_metaspades__1_758 or bin_43_metaspades__1_762.
- Glycerol 3-phosphate + Cis-octadec-11-enoyl-[acyl-carrier protein] (n-C18:1) => 1-octadec-11-enoyl-sn-glycerol 3-phosphate + Acyl carrier protein in the cytosol. Glycerol-3-phosphate acyltransferase (C18:1) (EC 2.3.1.15), encoded by bin_43_metaspades__1_758 or bin_43_metaspades__1_762.
- Glycerol 3-phosphate + Nicotinamide adenine dinucleotide <=> Dihydroxyacetone phosphate + H+ + Nicotinamide adenine dinucleotide - reduced in the cytosol. Glycerol-3-phosphate dehydrogenase (NAD) (EC 1.1.1.94), encoded by bin_43_metaspades__1_106.
- Dihydroxyacetone phosphate + H+ + Nicotinamide adenine dinucleotide phosphate - reduced => Glycerol 3-phosphate + Nicotinamide adenine dinucleotide phosphate in the cytosol. Glycerol-3-phosphate dehydrogenase (NADP) (EC 1.1.1.94), encoded by bin_43_metaspades__1_106.
- 2-tetradec-7-enoyl-sn-glycerol 3-phosphate + H2O => Glycerol 3-phosphate + 2 H+ + Tetradecenoate (n-C14:1) in the cytosol. Lysophospholipase L2 (2-acylglycerophosphotidate, n-C14:1) (EC 3.1.1.5), no gene assigned.
- 2-Acyl-sn-glycero-3-phosphoethanolamine (n-C14:1) + ATP + Tetradecenoate (n-C14:1) => AMP + Phosphatidylethanolamine (ditetradec-7-enoyl, n-C14:1) + Diphosphate in the cytosol. 2-acyl-glycerophospho-ethanolamine acyltransferase (n-C14:1), encoded by bin_43_metaspades__2_192.
- 2-Acyl-sn-glycero-3-phosphoglycerol (n-C14:1) + ATP + Tetradecenoate (n-C14:1) => AMP + Phosphatidylglycerol (ditetradec-7-enoyl, n-C14:1) + Diphosphate in the cytosol. 2-acyl-glycerophospho-glycerol acyltransferase (n-C14:1), encoded by bin_43_metaspades__2_192.
- H2O + Phosphatidylglycerophosphate (didodecanoyl, n-C12:0) => Phosphatidylglycerol (didodecanoyl, n-C12:0) + Phosphate in the periplasm. Phosphatidylglycerol phosphate phosphatase (periplasm, n-C14:0) (EC 3.1.3.27), encoded by bin_43_metaspades__2_449.
- 2 Phosphatidylglycerol (didodecanoyl, n-C12:0) <=> Cardiolipin (tetradodecanoyl, n-C12:0) + Glycerol in the periplasm. Cardiolipin synthase (periplasmic, n-C12:0), encoded by bin_43_metaspades__2_691.
- Cardiolipin (tetradodecanoyl, n-C12:0) + H2O => H+ + 1,2-didodecanoyl-sn-glycerol 3-phosphate + Phosphatidylglycerol (didodecanoyl, n-C12:0) in the periplasm. Cardiolipin hydrolase (periplasm, n-C12:0), no gene assigned.
- H2O + 1,2-didodecanoyl-sn-glycerol 3-phosphate => 2-dodecanoyl-sn-glycerol 3-phosphate + Dodecanoate (n-C12:0) in the periplasm. Phospholipase A1 (phosphatidate, n-C12:0) (periplasm) (EC 3.1.1.32), no gene assigned.
- H2O + Phosphatidylglycerol (didodecanoyl, n-C12:0) => 2-Acyl-sn-glycero-3-phosphoglycerol (n-C12:0) + Dodecanoate (n-C12:0) + H+ in the periplasm. Phospholipase A1 (phosphatidylglycerol, n-C12:0) (periplasm), no gene assigned.
- 2 Phosphatidylglycerol (ditetradecanoyl, n-C14:0) <=> Cardiolipin (tetratetradecanoyl, n-C14:0) + Glycerol in the periplasm. Cardiolipin synthase (periplasmic, n-C14:0), encoded by bin_43_metaspades__2_691.
- Cardiolipin (tetratetradecanoyl, n-C14:0) + H2O => H+ + 1,2-ditetradecanoyl-sn-glycerol 3-phosphate + Phosphatidylglycerol (ditetradecanoyl, n-C14:0) in the periplasm. Cardiolipin hydrolase (periplasm, n-C14:0), no gene assigned.
- H2O + 1,2-ditetradecanoyl-sn-glycerol 3-phosphate => 1-tetradecanoyl-sn-glycerol 3-phosphate + H+ + Tetradecanoate (n-C14:0) in the periplasm. Phospholipase A2 (phosphatidate, n-C14:0) (periplasm) (EC 3.1.1.4), no gene assigned.
- 1-tetradecanoyl-sn-glycerol 3-phosphate + H2O => Glycerol 3-phosphate + H+ + Tetradecanoate (n-C14:0) in the periplasm. Lysophospholipase L1 (2-acylglycerophosphotidate, n-C14:0) (periplasm) (EC 3.1.1.5), encoded by bin_43_metaspades__1_162.
- H2O + Phosphatidylglycerol (ditetradecanoyl, n-C14:0) => 2-Acyl-sn-glycero-3-phosphoglycerol (n-C14:0) + H+ + Tetradecanoate (n-C14:0) in the periplasm. Phospholipase A1 (phosphatidylglycerol, n-C14:0) (periplasm), no gene assigned.
- 2 Phosphatidylglycerol (ditetradec-7-enoyl, n-C14:1) <=> Cardiolipin (tetratetradec-7-enoyl, n-C14:1) + Glycerol in the periplasm. Cardiolipin synthase (periplasmic, n-C14:1), encoded by bin_43_metaspades__2_691.
- Cardiolipin (tetratetradec-7-enoyl, n-C14:1) + H2O => H+ + 1,2-ditetradec-7-enoyl-sn-glycerol 3-phosphate + Phosphatidylglycerol (ditetradec-7-enoyl, n-C14:1) in the periplasm. Cardiolipin hydrolase (periplasm, n-C14:1), no gene assigned.
- H2O + 1,2-ditetradec-7-enoyl-sn-glycerol 3-phosphate => 2-tetradec-7-enoyl-sn-glycerol 3-phosphate + Tetradecenoate (n-C14:1) in the periplasm. Phospholipase A1 (phosphatidate, n-C14:1) (periplasm) (EC 3.1.1.32), no gene assigned.
- H2O + Phosphatidylglycerol (ditetradec-7-enoyl, n-C14:1) => 2-Acyl-sn-glycero-3-phosphoglycerol (n-C14:1) + H+ + Tetradecenoate (n-C14:1) in the periplasm. Phospholipase A1 (phosphatidylglycerol, n-C14:1) (periplasm), no gene assigned.
- 2 Phosphatidylglycerol (dihexadecanoyl, n-C16:0) <=> Cardiolipin (tetrahexadecanoyl, n-C16:0) + Glycerol in the periplasm. Cardiolipin synthase (periplasmic, n-C16:0), encoded by bin_43_metaspades__2_691.
- Cardiolipin (tetrahexadecanoyl, n-C16:0) + H2O => H+ + 1,2-dihexadecanoyl-sn-glycerol 3-phosphate + Phosphatidylglycerol (dihexadecanoyl, n-C16:0) in the periplasm. Cardiolipin hydrolase (periplasm, n-C16:0), no gene assigned.
- H2O + 1,2-dihexadecanoyl-sn-glycerol 3-phosphate => 1-hexadecanoyl-sn-glycerol 3-phosphate + H+ + Hexadecanoate (n-C16:0) in the periplasm. Phospholipase A2 (phosphatidate, n-C16:0) (periplasm) (EC 3.1.1.4), no gene assigned.
- 1-hexadecanoyl-sn-glycerol 3-phosphate + H2O => Glycerol 3-phosphate + H+ + Hexadecanoate (n-C16:0) in the periplasm. Lysophospholipase L1 (2-acylglycerophosphotidate, n-C16:0) (periplasm) (EC 3.1.1.5), encoded by bin_43_metaspades__1_162.
- H2O + Phosphatidylglycerol (dihexadecanoyl, n-C16:0) => 2-Acyl-sn-glycero-3-phosphoglycerol (n-C16:0) + H+ + Hexadecanoate (n-C16:0) in the periplasm. Phospholipase A1 (phosphatidylglycerol, n-C16:0) (periplasm), no gene assigned.
- 2 Phosphatidylglycerol (dihexadec-9-enoyl, n-C16:1) <=> Cardiolipin (tetrahexadec-9-enoyl, n-C16:1) + Glycerol in the periplasm. Cardiolipin synthase (periplasmic, n-C16:1), encoded by bin_43_metaspades__2_691.
- Cardiolipin (tetrahexadec-9-enoyl, n-C16:1) + H2O => H+ + 1,2-dihexadec-9-enoyl-sn-glycerol 3-phosphate + Phosphatidylglycerol (dihexadec-9-enoyl, n-C16:1) in the periplasm. Cardiolipin hydrolase (periplasm, n-C16:1), no gene assigned.
- H2O + 1,2-dihexadec-9-enoyl-sn-glycerol 3-phosphate => 1-hexadec-9-enoyl-sn-glycerol 3-phosphate + H+ + Hexadecenoate (n-C16:1) in the periplasm. Phospholipase A2 (phosphatidate, n-C16:1) (periplasm), no gene assigned.
- 1-hexadec-9-enoyl-sn-glycerol 3-phosphate + H2O => Glycerol 3-phosphate + H+ + Hexadecenoate (n-C16:1) in the periplasm. Lysophospholipase L1 (2-acylglycerophosphotidate, n-C16:1) (periplasm), encoded by bin_43_metaspades__1_162.
- H2O + Phosphatidylglycerol (dihexadec-9-enoyl, n-C16:1) => 2-Acyl-sn-glycero-3-phosphoglycerol (n-C16:1) + H+ + Hexadecenoate (n-C16:1) in the periplasm. Phospholipase A1 (phosphatidylglycerol, n-C16:1) (periplasm), no gene assigned.
- 2 Phosphatidylglycerol (dioctadecanoyl, n-C18:0) <=> Cardiolipin (tetraoctadecanoyl, n-C18:0) + Glycerol in the periplasm. Cardiolipin synthase (periplasmic, n-C18:0), encoded by bin_43_metaspades__2_691.
- Cardiolipin (tetraoctadecanoyl, n-C18:0) + H2O => H+ + 1,2-dioctadecanoyl-sn-glycerol 3-phosphate + Phosphatidylglycerol (dioctadecanoyl, n-C18:0) in the periplasm. Cardiolipin hydrolase (periplasm, n-C18:0), no gene assigned.
- H2O + 1,2-dioctadecanoyl-sn-glycerol 3-phosphate => 1-octadecanoyl-sn-glycerol 3-phosphate + H+ + Octadecanoate (n-C18:0) in the periplasm. Phospholipase A2 (phosphatidate, n-C18:0) (periplasm) (EC 3.1.1.4), no gene assigned.
- 1-octadecanoyl-sn-glycerol 3-phosphate + H2O => Glycerol 3-phosphate + H+ + Octadecanoate (n-C18:0) in the periplasm. Lysophospholipase L1 (2-acylglycerophosphotidate, n-C18:0) (periplasm) (EC 3.1.1.5), encoded by bin_43_metaspades__1_162.
- H2O + Phosphatidylglycerol (dioctadecanoyl, n-C18:0) => 2-Acyl-sn-glycero-3-phosphoglycerol (n-C18:0) + H+ + Octadecanoate (n-C18:0) in the periplasm. Phospholipase A1 (phosphatidylglycerol, n-C18:0) (periplasm), no gene assigned.
- 2 Phosphatidylglycerol (dioctadec-11-enoyl, n-C18:1) <=> Cardiolipin (tetraoctadec-11-enoyl, n-C18:1) + Glycerol in the periplasm. Cardiolipin synthase (periplasmic, n-C18:1), encoded by bin_43_metaspades__2_691.
- Cardiolipin (tetraoctadec-11-enoyl, n-C18:1) + H2O => H+ + 1,2-dioctadec-11-enoyl-sn-glycerol 3-phosphate + Phosphatidylglycerol (dioctadec-11-enoyl, n-C18:1) in the periplasm. Cardiolipin hydrolase (periplasm, n-C18:1), no gene assigned.
- H2O + 1,2-dioctadec-11-enoyl-sn-glycerol 3-phosphate => 1-octadec-11-enoyl-sn-glycerol 3-phosphate + H+ + Octadecenoate (n-C18:1) in the periplasm. Phospholipase A2 (phosphatidate, n-C18:1) (periplasm), no gene assigned.
- 1-octadec-11-enoyl-sn-glycerol 3-phosphate + H2O => Glycerol 3-phosphate + H+ + Octadecenoate (n-C18:1) in the periplasm. Lysophospholipase L1 (2-acylglycerophosphotidate, n-C18:1) (periplasm), encoded by bin_43_metaspades__1_162.
- H2O + Phosphatidylglycerol (dioctadec-11-enoyl, n-C18:1) => 2-Acyl-sn-glycero-3-phosphoglycerol (n-C18:1) + H+ + Octadecenoate (n-C18:1) in the periplasm. Phospholipase A1 (phosphatidylglycerol, n-C18:1) (periplasm), no gene assigned.
- H2O + Phosphatidylglycerophosphate (ditetradecanoyl, n-C14:0) => Phosphatidylglycerol (ditetradecanoyl, n-C14:0) + Phosphate in the periplasm. Phosphatidylglycerol phosphate phosphatase (periplasm, n-C14:0), encoded by bin_43_metaspades__2_449.
- H2O + Phosphatidylglycerophosphate (ditetradec-7-enoyl, n-C14:1) => Phosphatidylglycerol (ditetradec-7-enoyl, n-C14:1) + Phosphate in the periplasm. Phosphatidylglycerol phosphate phosphatase (periplasm, n-C14:1), encoded by bin_43_metaspades__2_449.
- H2O + Phosphatidylglycerophosphate (dihexadecanoyl, n-C16:0) => Phosphatidylglycerol (dihexadecanoyl, n-C16:0) + Phosphate in the periplasm. Phosphatidylglycerol phosphate phosphatase (periplasm, n-C16:0) (EC 3.1.3.27), encoded by bin_43_metaspades__2_449.
- H2O + Phosphatidylglycerophosphate (dihexadec-9-enoyl, n-C16:1) => Phosphatidylglycerol (dihexadec-9-enoyl, n-C16:1) + Phosphate in the periplasm. Phosphatidylglycerol phosphate phosphatase (periplasm, n-C16:1) (EC 3.1.3.27), encoded by bin_43_metaspades__2_449.
- H2O + Phosphatidylglycerophosphate (dioctadecanoyl, n-C18:0) => Phosphatidylglycerol (dioctadecanoyl, n-C18:0) + Phosphate in the periplasm. Phosphatidylglycerol phosphate phosphatase (periplasm, n-C18:0) (EC 3.1.3.27), encoded by bin_43_metaspades__2_449.
- H2O + Phosphatidylglycerophosphate (dioctadec-11-enoyl, n-C18:1) => Phosphatidylglycerol (dioctadec-11-enoyl, n-C18:1) + Phosphate in the periplasm. Phosphatidylglycerol phosphate phosphatase (periplasm, n-C18:1) (EC 3.1.3.27), encoded by bin_43_metaspades__2_449.
- H2O + Phosphatidylethanolamine (didodecanoyl, n-C12:0) => 2-Acyl-sn-glycero-3-phosphoethanolamine (n-C12:0) + Dodecanoate (n-C12:0) + H+ in the periplasm. Phospholipase A1 (phosphatidylethanolamine, n-C12:0) (periplasm), no gene assigned.
- H2O + Phosphatidylethanolamine (ditetradecanoyl, n-C14:0) => 2-Acyl-sn-glycero-3-phosphoethanolamine (n-C14:0) + H+ + Tetradecanoate (n-C14:0) in the periplasm. Phospholipase A1 (phosphatidylethanolamine, n-C14:0) (periplasm), no gene assigned.
- H2O + Phosphatidylethanolamine (ditetradec-7-enoyl, n-C14:1) => 2-Acyl-sn-glycero-3-phosphoethanolamine (n-C14:1) + H+ + Tetradecenoate (n-C14:1) in the periplasm. Phospholipase A1 (phosphatidylethanolamine, n-C14:1) (periplasm), no gene assigned.
- H2O + Phosphatidylethanolamine (dihexadecanoyl, n-C16:0) => 2-Acyl-sn-glycero-3-phosphoethanolamine (n-C16:0) + H+ + Hexadecanoate (n-C16:0) in the periplasm. Phospholipase A1 (phosphatidylethanolamine, n-C16:0) (periplasm) (EC 3.1.1.32), no gene assigned.
- H2O + Phosphatidylethanolamine (dihexadec-9enoyl, n-C16:1) => 2-Acyl-sn-glycero-3-phosphoethanolamine (n-C16:1) + H+ + Hexadecenoate (n-C16:1) in the periplasm. Phospholipase A1 (phosphatidylethanolamine, n-C16:1) (periplasm), no gene assigned.
- H2O + Phosphatidylethanolamine (dioctadecanoyl, n-C18:0) => 2-Acyl-sn-glycero-3-phosphoethanolamine (n-C18:0) + H+ + Octadecanoate (n-C18:0) in the periplasm. Phospholipase A1 (phosphatidylethanolamine, n-C18:0) (periplasm) (EC 3.1.1.32), no gene assigned.
- H2O + Phosphatidylethanolamine (dioctadec-11-enoyl, n-C18:1) => 2-Acyl-sn-glycero-3-phosphoethanolamine (n-C18:1) + H+ + Octadecenoate (n-C18:1) in the periplasm. Phospholipase A1 (phosphatidylethanolamine, n-C18:1) (periplasm), no gene assigned.
- H2O + Phosphatidylethanolamine (didodecanoyl, n-C12:0) => 1-Acyl-sn-glycero-3-phosphoethanolamine (n-C12:0) + Dodecanoate (n-C12:0) + H+ in the periplasm. Phospholipase A2 (phosphatidylethanolamine, n-C12:0) (periplasm), no gene assigned.
- 1-Acyl-sn-glycero-3-phosphoethanolamine (n-C12:0) + H2O => Dodecanoate (n-C12:0) + Sn-Glycero-3-phosphoethanolamine + H+ in the periplasm. Lysophospholipase L1 (2-acylglycerophosphoethanolamine, n-C12:0) (periplasm), encoded by bin_43_metaspades__1_162.
- H2O + Phosphatidylethanolamine (ditetradecanoyl, n-C14:0) => 1-Acyl-sn-glycero-3-phosphoethanolamine (n-C14:0) + H+ + Tetradecanoate (n-C14:0) in the periplasm. Phospholipase A2 (phosphatidylethanolamine, n-C14:0) (periplasm), no gene assigned.
- 1-Acyl-sn-glycero-3-phosphoethanolamine (n-C14:0) + H2O => Sn-Glycero-3-phosphoethanolamine + H+ + Tetradecanoate (n-C14:0) in the periplasm. Lysophospholipase L1 (2-acylglycerophosphoethanolamine, n-C14:0) (periplasm), encoded by bin_43_metaspades__1_162.
- H2O + Phosphatidylethanolamine (ditetradec-7-enoyl, n-C14:1) => 1-Acyl-sn-glycero-3-phosphoethanolamine (n-C14:1) + H+ + Tetradecenoate (n-C14:1) in the periplasm. Phospholipase A2 (phosphatidylethanolamine, n-C14:1) (periplasm), no gene assigned.
- 1-Acyl-sn-glycero-3-phosphoethanolamine (n-C14:1) + H2O => Sn-Glycero-3-phosphoethanolamine + H+ + Tetradecenoate (n-C14:1) in the periplasm. Lysophospholipase L1 (2-acylglycerophosphoethanolamine, n-C14:1) (periplasm), encoded by bin_43_metaspades__1_162.
- H2O + Phosphatidylethanolamine (dihexadecanoyl, n-C16:0) => 1-Acyl-sn-glycero-3-phosphoethanolamine (n-C16:0) + H+ + Hexadecanoate (n-C16:0) in the periplasm. Phospholipase A2 (phosphatidylethanolamine, n-C16:0) (periplasm), no gene assigned.
- 1-Acyl-sn-glycero-3-phosphoethanolamine (n-C16:0) + H2O => Sn-Glycero-3-phosphoethanolamine + H+ + Hexadecanoate (n-C16:0) in the periplasm. Lysophospholipase L1 (2-acylglycerophosphoethanolamine, n-C16:0) (periplasm), encoded by bin_43_metaspades__1_162.
- H2O + Phosphatidylethanolamine (dioctadecanoyl, n-C18:0) => 1-Acyl-sn-glycero-3-phosphoethanolamine (n-C18:0) + H+ + Octadecanoate (n-C18:0) in the periplasm. Phospholipase A2 (phosphatidylethanolamine, n-C18:0) (periplasm), no gene assigned.
- 1-Acyl-sn-glycero-3-phosphoethanolamine (n-C18:0) + H2O => Sn-Glycero-3-phosphoethanolamine + H+ + Octadecanoate (n-C18:0) in the periplasm. Lysophospholipase L1 (2-acylglycerophosphoethanolamine, n-C18:0) (periplasm), encoded by bin_43_metaspades__1_162.